Biosynthesis of secondary metabolites - Rugositalea oryzae (part 2 of 3)
KEGG pathway rhz01110
Organism: Rugositalea oryzae (Prokaryotes > Bacteria > Alphaproteobacteria > Rugositalea)
Projected from a reference pathway through KEGG orthologs, so not all of it need apply to this organism.

[Glyoxylate cycle (module M00012, partly present)]
2. Citrate <=> cis-Aconitate. Citrate <=> cis-Aconitate + H2O (R01325, EC 4.2.1.3). Catalysed by aconitate hydratase A / 2-methylisocitrate dehydratase: RHPLAN_04840.
3. cis-Aconitate <=> Isocitrate. Isocitrate <=> cis-Aconitate + H2O (R01900, EC 4.2.1.3). Catalysed by aconitate hydratase A / 2-methylisocitrate dehydratase: RHPLAN_04840.
4. Isocitrate <=> Glyoxylate. Reaction R00479. No gene is listed for this step.
5. Acetyl-CoA + Glyoxylate => (S)-Malate. Reaction R00472 or R00473 then R10612. No gene is listed for this step.
6. (S)-Malate <=> Oxaloacetate. (S)-Malate + NAD+ <=> Oxaloacetate + NADH + H+ (R00342, EC 1.1.1.37). Catalysed by malate dehydrogenase: RHPLAN_04990.

[Pantothenate biosynthesis, valine/L-aspartate => pantothenate (module M00119, partly present)]
1. L-Valine <=> 3-Methyl-2-oxobutanoic acid. Reaction R01214 (RHPLAN_14710, RHPLAN_20710, RHPLAN_29060), as in step 5 of module M00019.
2. 3-Methyl-2-oxobutanoic acid <=> 2-Dehydropantoate. 5,10-Methylenetetrahydrofolate + 3-Methyl-2-oxobutanoic acid + H2O <=> Tetrahydrofolate + 2-Dehydropantoate (R01226, EC 2.1.2.11). Catalysed by 3-methyl-2-oxobutanoate hydroxymethyltransferase: RHPLAN_01440, RHPLAN_45230.
3. 2-Dehydropantoate <=> (R)-Pantoate. (R)-Pantoate + NADP+ <=> 2-Dehydropantoate + NADPH + H+ (R02472, EC 1.1.1.169). Catalysed by 2-dehydropantoate 2-reductase: RHPLAN_24070, RHPLAN_33950, RHPLAN_68410.
4. New starting compound: L-Aspartate <=> beta-Alanine. Reaction R00489. No gene is listed for this step.
5. (R)-Pantoate + beta-Alanine <=> Pantothenate. ATP + (R)-Pantoate + beta-Alanine <=> AMP + Diphosphate + Pantothenate (R02473, EC 6.3.2.1). Catalysed by pantoate--beta-alanine ligase: RHPLAN_40520.

[Trehalose biosynthesis, D-glucose-1P => trehalose (module M00565, partly present)]
1. D-Glucose 1-phosphate <=> ADP-glucose. Reaction R00948. No gene is listed for this step.
2. ADP-glucose <=> Amylose. Reaction R02421. No gene is listed for this step.
3. Amylose <=> Starch (R02110, EC 2.4.1.18). Catalysed by 1,4-alpha-glucan branching enzyme: RHPLAN_55300.
4. Starch <=> Maltodextrin. Starch + n H2O <=> (n+1) Maltodextrin (R11261, EC 3.2.1.68). Catalysed by isoamylase: RHPLAN_20040, RHPLAN_55310.
5. Maltodextrin <=> 1-alpha-D-[(1->4)-alpha-D-Glucosyl](n-1)-alpha-D-glucopyranoside (R01824, EC 5.4.99.15). Catalysed by (1->4)-alpha-D-glucan 1-alpha-D-glucosylmutase: RHPLAN_55330.
6. 1-alpha-D-[(1->4)-alpha-D-Glucosyl](n-1)-alpha-D-glucopyranoside <=> alpha,alpha-Trehalose. 1-alpha-D-[(1->4)-alpha-D-Glucosyl](n-1)-alpha-D-glucopyranoside + H2O <=> alpha,alpha-Trehalose + Maltodextrin (R11256, EC 3.2.1.141). Catalysed by maltooligosyltrehalose trehalohydrolase: RHPLAN_55320.

[Further reactions]
- 3-Oxo-OPC8-CoA <=> OPC6-CoA. OPC6-CoA + Acetyl-CoA <=> CoA + 3-Oxo-OPC8-CoA (R07891, EC 2.3.1.16). Catalysed by acetyl-CoA acyltransferase: RHPLAN_27960.
- 3-Oxo-OPC6-CoA <=> OPC4-CoA. OPC4-CoA + Acetyl-CoA <=> CoA + 3-Oxo-OPC6-CoA (R07895, EC 2.3.1.16). Catalysed by acetyl-CoA acyltransferase: RHPLAN_27960.
- 3-Oxo-OPC4-CoA <=> (+)-7-Isojasmonic acid CoA. (+)-7-Isojasmonic acid CoA + Acetyl-CoA <=> CoA + 3-Oxo-OPC4-CoA (R07899, EC 2.3.1.16). Catalysed by acetyl-CoA acyltransferase: RHPLAN_27960.
- Geranylgeranyl diphosphate <=> Prephytoene diphosphate. 2 Geranylgeranyl diphosphate <=> Diphosphate + Prephytoene diphosphate (R02065, EC 2.5.1.32). Catalysed by 15-cis-phytoene synthase: RHPLAN_34470.
- Prephytoene diphosphate <=> 15-cis-Phytoene. Prephytoene diphosphate <=> Diphosphate + 15-cis-Phytoene (R04218, EC 2.5.1.32). Catalysed by 15-cis-phytoene synthase: RHPLAN_34470.
- Acetyl-CoA <=> Acetoacetyl-CoA. 2 Acetyl-CoA <=> CoA + Acetoacetyl-CoA (R00238, EC 2.3.1.16, 2.3.1.9). Catalysed by acetyl-CoA C-acetyltransferase: RHPLAN_44610, RHPLAN_52070, RHPLAN_61190, RHPLAN_64180, RHPLAN_69380; acetyl-CoA acyltransferase: RHPLAN_27960.
- trans-Anhydromevalonate 5-phosphate <=> Isopentenyl phosphate. trans-Anhydromevalonate 5-phosphate <=> Isopentenyl phosphate + CO2 (R12895, EC 4.1.1.126). Catalysed by flavin prenyltransferase: RHPLAN_09410.
- (5S,6S)-6-Amino-5-hydroxycyclohexa-1,3-diene-1-carboxylate <=> (1R,6S)-6-Amino-5-oxocyclohex-2-ene-1-carboxylate (R09707, EC 5.3.3.17). Catalysed by trans-2,3-dihydro-3-hydroxyanthranilate isomerase: RHPLAN_57250.
- 5-Methylphenazine-1-carboxylate <=> Pyocyanine. 5-Methylphenazine-1-carboxylate + NADH + Oxygen <=> Pyocyanine + NAD+ + CO2 + H2O (R11346, EC 1.14.13.218). Catalysed by 5-methylphenazine-1-carboxylate 1-monooxygenase: RHPLAN_29510, RHPLAN_38520, RHPLAN_41260, RHPLAN_49870.
- 2-Phosphoglycolate <=> Glycolate. 2-Phosphoglycolate + H2O <=> Glycolate + Orthophosphate (R01334, EC 3.1.3.18). Catalysed by phosphoglycolate phosphatase: RHPLAN_31650, RHPLAN_50190, RHPLAN_70630.
- Glycolate + Oxygen <=> Glyoxylate + Hydrogen peroxide (R00475, EC 1.1.3.15). Catalysed by glycolate dehydrogenase FAD-linked subunit: RHPLAN_18970, RHPLAN_56170; glycolate dehydrogenase FAD-binding subunit: RHPLAN_14140; glycolate dehydrogenase iron-sulfur subunit: RHPLAN_14150.
- Hydrogen peroxide <=> Oxygen. 2 Hydrogen peroxide <=> Oxygen + 2 H2O (R00009, EC 1.11.1.6). Catalysed by catalase: RHPLAN_20020.
- Glyoxylate + L-Glutamate <=> 2-Oxoglutarate + Glycine. Glycine + 2-Oxoglutarate <=> Glyoxylate + L-Glutamate (R00372, EC 2.6.1.44, 2.6.1.-). Catalysed by alanine-glyoxylate transaminase / serine-glyoxylate transaminase / serine-pyruvate transaminase: RHPLAN_60750; 2-aminoadipate transaminase: RHPLAN_24320.
- Glycine <=> L-Serine. 5,10-Methylenetetrahydrofolate + Glycine + H2O <=> Tetrahydrofolate + L-Serine (R00945, EC 2.1.2.1). Catalysed by glycine hydroxymethyltransferase: RHPLAN_37490.
- L-Serine + Glyoxylate <=> Hydroxypyruvate + Glycine (R00588, EC 2.6.1.45). Catalysed by alanine-glyoxylate transaminase / serine-glyoxylate transaminase / serine-pyruvate transaminase: RHPLAN_60750.
- Hydroxypyruvate <=> D-Glycerate. D-Glycerate + NAD+ <=> Hydroxypyruvate + NADH + H+ (R01388, EC 1.1.1.26, 1.1.1.81). Catalysed by glyoxylate reductase: RHPLAN_03820, RHPLAN_60270, RHPLAN_62110; glyoxylate/hydroxypyruvate reductase: RHPLAN_67180.
- Hydroxypyruvate <=> D-Glycerate. D-Glycerate + NADP+ <=> Hydroxypyruvate + NADPH + H+ (R01392, EC 1.1.1.79, 1.1.1.81). Catalysed by glyoxylate/hydroxypyruvate reductase: RHPLAN_67180.
- Glycine <=> Ammonia. Glycine + Tetrahydrofolate + NAD+ <=> 5,10-Methylenetetrahydrofolate + Ammonia + CO2 + NADH + H+ (R01221, EC 1.4.1.27). Catalysed by dihydrolipoyl dehydrogenase: RHPLAN_05040, RHPLAN_39550.
- Demethylmenaquinol <=> Menaquinol. Demethylmenaquinol + S-Adenosyl-L-methionine <=> Menaquinol + S-Adenosyl-L-homocysteine (R09736, EC 2.1.1.163). Catalysed by demethylmenaquinone methyltransferase / 2-methoxy-6-polyprenyl-1,4-benzoquinol methylase: RHPLAN_03400.
- D-Fructose 6-phosphate <=> D-Mannose 6-phosphate. D-Mannose 6-phosphate <=> D-Fructose 6-phosphate (R00772, EC 5.3.1.8). Catalysed by mannose-6-phosphate isomerase: RHPLAN_06120; mannose-1-phosphate guanylyltransferase / mannose-6-phosphate isomerase: RHPLAN_49840.
- D-Mannose 6-phosphate <=> D-Mannose 1-phosphate (R01818, EC 5.4.2.8). Catalysed by phosphomannomutase / phosphoglucomutase: RHPLAN_67310.
- D-Mannose 1-phosphate <=> GDP-mannose. GTP + D-Mannose 1-phosphate <=> Diphosphate + GDP-mannose (R00885, EC 2.7.7.13). Catalysed by mannose-1-phosphate guanylyltransferase / mannose-6-phosphate isomerase: RHPLAN_49840.
- Glycine <=> 5-Aminolevulinate. Succinyl-CoA + Glycine <=> 5-Aminolevulinate + CoA + CO2 (R00830, EC 2.3.1.37). Catalysed by 5-aminolevulinate synthase: RHPLAN_63520.
- Anthranilate <=> Anthraniloyl-CoA. ATP + Anthranilate + CoA <=> AMP + Diphosphate + Anthraniloyl-CoA (R00982, EC 6.2.1.32). Catalysed by 2-aminobenzoate-CoA ligase: RHPLAN_46610.
- Anthraniloyl-CoA <=> 2-Methylquinolin-4-ol. Anthraniloyl-CoA + 2 Malonyl-CoA <=> 2-Methylquinolin-4-ol + 3 CO2 + 3 CoA (R12049, EC 2.3.1.-). Catalysed by acyl carrier protein: RHPLAN_44930.
- Indoleglycerol phosphate <=> Indole. Indoleglycerol phosphate <=> Indole + D-Glyceraldehyde 3-phosphate (R02340, EC 4.2.1.20). Catalysed by tryptophan synthase alpha chain: RHPLAN_03540; tryptophan synthase beta chain: RHPLAN_03550.
- L-Methionine <=> S-Adenosyl-L-methionine. Orthophosphate + Diphosphate + S-Adenosyl-L-methionine <=> ATP + L-Methionine + H2O (R00177, EC 2.5.1.6). Catalysed by S-adenosylmethionine synthetase: RHPLAN_01050.
- L-4-Hydroxyphenylglycine + L-Arginine + L-Serine <=> Nocardicin G. 5 ATP + 3 L-4-Hydroxyphenylglycine + L-Arginine + L-Serine + H2O <=> 5 AMP + 5 Diphosphate + Nocardicin G + L-4-Hydroxyphenylglycyl-L-arginine (R10880). Catalysed by MbtH protein: RHPLAN_23040.
- L-Tryptophan <=> Tryptamine. L-Tryptophan <=> Tryptamine + CO2 (R00685, EC 4.1.1.105, 4.1.1.28). Catalysed by aromatic-L-amino-acid/L-tryptophan decarboxylase: RHPLAN_66990.
- Prephenate <=> Phenylpyruvate. Prephenate <=> Phenylpyruvate + H2O + CO2 (R01373, EC 4.2.1.51, 4.2.1.91). Catalysed by cyclohexadienyl dehydratase: RHPLAN_60260; prephenate dehydratase: RHPLAN_67280.
- Phenylpyruvate <=> L-Phenylalanine. L-Phenylalanine + 2-Oxoglutarate <=> Phenylpyruvate + L-Glutamate (R00694, EC 2.6.1.1, 2.6.1.9). Catalysed by aspartate aminotransferase: RHPLAN_16950; histidinol-phosphate aminotransferase: RHPLAN_12190.
- L-Arogenate <=> L-Tyrosine. L-Arogenate + NAD+ <=> L-Tyrosine + CO2 + NADH + H+ (R00732, EC 1.3.1.43). Catalysed by cyclohexadieny/prephenate dehydrogenase: RHPLAN_12180.
- L-Arogenate <=> L-Phenylalanine. L-Arogenate <=> L-Phenylalanine + H2O + CO2 (R00691, EC 4.2.1.51, 4.2.1.91). Catalysed by cyclohexadienyl dehydratase: RHPLAN_60260; prephenate dehydratase: RHPLAN_67280.
- 3-Dehydroshikimate <=> 3,4-Dihydroxybenzoate. 3-Dehydroshikimate <=> 3,4-Dihydroxybenzoate + H2O (R01627, EC 4.2.1.118). Catalysed by 3-dehydroshikimate dehydratase: RHPLAN_61690.
- L-Glutamate + L-Cysteine => gamma-L-Glutamyl-L-cysteine. ATP + L-Glutamate + L-Cysteine <=> ADP + Orthophosphate + gamma-L-Glutamyl-L-cysteine (R00894, EC 6.3.2.2). Catalysed by glutamate---cysteine ligase: RHPLAN_64110.
- L-Histidine => Hercynine. L-Histidine + 3 S-Adenosyl-L-methionine + H+ <=> Hercynine + 3 S-Adenosyl-L-homocysteine (R01169, EC 2.1.1.44). Catalysed by L-histidine Nalpha-methyltransferase: RHPLAN_58570.
- trans,trans-Farnesyl diphosphate <=> di-trans,poly-cis-Undecaprenyl diphosphate. trans,trans-Farnesyl diphosphate + 8 Isopentenyl diphosphate <=> di-trans,poly-cis-Undecaprenyl diphosphate + 8 Diphosphate (R06447, EC 2.5.1.31). Catalysed by undecaprenyl diphosphate synthase: RHPLAN_14800, RHPLAN_39090.
- trans,trans-Farnesyl diphosphate <=> all-trans-Octaprenyl diphosphate. trans,trans-Farnesyl diphosphate + 5 Isopentenyl diphosphate <=> all-trans-Octaprenyl diphosphate + 5 Diphosphate (R09248, EC 2.5.1.90). Catalysed by octaprenyl-diphosphate synthase: RHPLAN_25230.
- Acyl-carrier protein + Malonyl-CoA <=> Malonyl-[acyl-carrier protein]. Malonyl-CoA + Acyl-carrier protein <=> CoA + Malonyl-[acyl-carrier protein] (R01626, EC 2.3.1.39). Catalysed by [acyl-carrier-protein] S-malonyltransferase: RHPLAN_44950.
- 3,5-Dihydroxyphenylacetyl-CoA <=> 3,5-Dihydroxyphenylglyoxylate. 3,5-Dihydroxyphenylacetyl-CoA + Oxygen <=> 3,5-Dihydroxyphenylglyoxylate + CoA (R06624, EC 1.13.11.80). Catalysed by (3,5-dihydroxyphenyl)acetyl-CoA 1,2-dioxygenase: RHPLAN_55200.
- Acetyl-CoA <=> Malonyl-CoA. ATP + Acetyl-CoA + HCO3- <=> ADP + Orthophosphate + Malonyl-CoA (R00742, EC 6.4.1.2). Catalysed by acetyl-CoA carboxylase, biotin carboxylase subunit: RHPLAN_43810; acetyl-CoA carboxylase carboxyl transferase subunit alpha: RHPLAN_07400; acetyl-CoA carboxylase carboxyl transferase subunit beta: RHPLAN_03530; acetyl-CoA carboxylase biotin carboxyl carrier protein: RHPLAN_43800.
- Acetaldehyde <=> Acetate. Acetaldehyde + NAD+ + H2O <=> Acetate + NADH + H+ (R00710, EC 1.2.1.3). Catalysed by aldehyde dehydrogenase (NAD+): RHPLAN_33890.
- Acetate <=> Acetyl-CoA. ATP + Acetate + CoA <=> AMP + Diphosphate + Acetyl-CoA (R00235, EC 6.2.1.1). Catalysed by acetyl-CoA synthetase: RHPLAN_01800, RHPLAN_61290.
- Propanoyl-CoA + Acetyl-CoA <=> 2-Methylacetoacetyl-CoA. Propanoyl-CoA + Acetyl-CoA <=> CoA + 2-Methylacetoacetyl-CoA (R00927, EC 2.3.1.16). Catalysed by acetyl-CoA acyltransferase: RHPLAN_27960.
- Malonyl-CoA <=> Dodecanoyl-[acyl-carrier protein]. Malonyl-CoA + Acetyl-CoA <=> Dodecanoyl-[acyl-carrier protein] (R11671). Catalysed by 3-oxoacyl-[acyl-carrier protein] reductase: RHPLAN_05570, RHPLAN_06370, RHPLAN_11070, RHPLAN_12160, RHPLAN_12950, RHPLAN_16350, RHPLAN_44040, RHPLAN_44940, RHPLAN_45270, RHPLAN_47620, RHPLAN_49570, RHPLAN_59470, RHPLAN_60130; enoyl-[acyl-carrier protein] reductase I: RHPLAN_03880, RHPLAN_26310; [acyl-carrier-protein] S-malonyltransferase: RHPLAN_44950.
- 4-Hydroxybenzoyl-CoA <=> 4-Hydroxybenzoate. 4-Hydroxybenzoyl-CoA + H2O <=> 4-Hydroxybenzoate + CoA (R01301, EC 3.1.2.23). Catalysed by 4-hydroxybenzoyl-CoA thioesterase: RHPLAN_69970.
- L-Aspartate <=> Oxaloacetate. L-Aspartate + 2-Oxoglutarate <=> Oxaloacetate + L-Glutamate (R00355, EC 2.6.1.1). Catalysed by aspartate aminotransferase: RHPLAN_16950.
- Oxaloacetate <=> Phosphoenolpyruvate. ATP + Oxaloacetate <=> ADP + Phosphoenolpyruvate + CO2 (R00341, EC 4.1.1.49). Catalysed by phosphoenolpyruvate carboxykinase (ATP): RHPLAN_67530.
- Pyruvate <=> Phosphoenolpyruvate. ATP + Pyruvate <=> ADP + Phosphoenolpyruvate (R00200, EC 2.7.1.40). Catalysed by pyruvate kinase: RHPLAN_17590.
- Pyruvate <=> Acetyl-CoA. Pyruvate + CoA + NAD+ <=> Acetyl-CoA + CO2 + NADH + H+ (R00209, EC 1.2.1.104). Catalysed by pyruvate dehydrogenase E1 component subunit alpha: RHPLAN_39500; pyruvate dehydrogenase E1 component subunit beta: RHPLAN_39510; pyruvate dehydrogenase E1 component: RHPLAN_08410; dihydrolipoyl dehydrogenase: RHPLAN_05040, RHPLAN_39550; pyruvate dehydrogenase E2 component (dihydrolipoyllysine-residue acetyltransferase): RHPLAN_39530, RHPLAN_60630.
- Pyruvate <=> Acetyl-CoA. 2 Reduced ferredoxin + Acetyl-CoA + CO2 + 2 H+ <=> 2 Oxidized ferredoxin + Pyruvate + CoA (R01196, EC 1.2.7.11). Catalysed by 2-oxoglutarate/2-oxoacid ferredoxin oxidoreductase subunit alpha: RHPLAN_41340; 2-oxoglutarate/2-oxoacid ferredoxin oxidoreductase subunit beta: RHPLAN_41350.
- 4-Coumarate <=> 4-Hydroxystyrene. 4-Coumarate <=> 4-Hydroxystyrene + CO2 (R02952, EC 4.1.1.102). Catalysed by flavin prenyltransferase: RHPLAN_09410.
- Feruloyl-CoA <=> 4-Hydroxy-3-methoxyphenyl-beta-hydroxypropanoyl-CoA. Feruloyl-CoA + H2O <=> 4-Hydroxy-3-methoxyphenyl-beta-hydroxypropanoyl-CoA (R05772, EC 4.1.2.61). Catalysed by feruloyl-CoA hydratase/lyase: RHPLAN_21410, RHPLAN_24560, RHPLAN_30660, RHPLAN_30710, RHPLAN_37820.
- 4-Hydroxy-3-methoxyphenyl-beta-hydroxypropanoyl-CoA <=> 4-Hydroxy-3-methoxy-benzaldehyde. 4-Hydroxy-3-methoxyphenyl-beta-hydroxypropanoyl-CoA <=> 4-Hydroxy-3-methoxy-benzaldehyde + Acetyl-CoA (R05773, EC 4.1.2.61). Catalysed by feruloyl-CoA hydratase/lyase: RHPLAN_21410, RHPLAN_24560, RHPLAN_30660, RHPLAN_30710, RHPLAN_37820.
- Sinapyl alcohol <=> Syringyl lignin (R03919, EC 1.11.1.21). Catalysed by catalase-peroxidase: RHPLAN_03330.
- 3,4-Dihydroxy-L-phenylalanine <=> Dopamine. 3,4-Dihydroxy-L-phenylalanine <=> Dopamine + CO2 (R02080, EC 4.1.1.28). Catalysed by aromatic-L-amino-acid/L-tryptophan decarboxylase: RHPLAN_66990.
- Dopamine <=> 3,4-Dihydroxyphenylacetaldehyde. Dopamine + H2O + Oxygen <=> 3,4-Dihydroxyphenylacetaldehyde + Ammonia + Hydrogen peroxide (R04300, EC 1.4.3.4). Catalysed by monoamine oxidase: RHPLAN_33670, RHPLAN_51090.
- (S)-4-Hydroxymandelate <=> 4-Hydroxyphenylglyoxylate. (S)-4-Hydroxymandelate + Oxygen <=> 4-Hydroxyphenylglyoxylate + Hydrogen peroxide (R06633, EC 1.1.3.46). Catalysed by 4-hydroxymandelate oxidase: RHPLAN_58200, RHPLAN_67990.
- L-Tyrosine <=> 3-(4-Hydroxyphenyl)pyruvate. L-Tyrosine + 2-Oxoglutarate <=> 3-(4-Hydroxyphenyl)pyruvate + L-Glutamate (R00734, EC 2.6.1.1, 2.6.1.9). Catalysed by aspartate aminotransferase: RHPLAN_16950; histidinol-phosphate aminotransferase: RHPLAN_12190.
- L-Tyrosine <=> Tyramine. L-Tyrosine <=> Tyramine + CO2 (R00736, EC 4.1.1.28). Catalysed by aromatic-L-amino-acid/L-tryptophan decarboxylase: RHPLAN_66990.
- Coniferyl alcohol <=> Guaiacyl lignin (R02596, EC 1.11.1.21). Catalysed by catalase-peroxidase: RHPLAN_03330.
- 4-Coumaryl alcohol <=> p-Hydroxyphenyl lignin (R04007, EC 1.11.1.21). Catalysed by catalase-peroxidase: RHPLAN_03330.
- Dimethylallyl diphosphate <=> tRNA containing 6-isopentenyladenosine. Dimethylallyl diphosphate + tRNA adenine <=> Diphosphate + tRNA containing 6-isopentenyladenosine (R01122, EC 2.5.1.75). Catalysed by tRNA dimethylallyltransferase: RHPLAN_57440.
- Dimethylallyl diphosphate <=> 1-Hydroxy-2-methyl-2-butenyl 4-diphosphate. Dimethylallyl diphosphate + 2 Oxidized ferredoxin + H2O <=> 1-Hydroxy-2-methyl-2-butenyl 4-diphosphate + 2 Reduced ferredoxin + 2 H+ (R08210, EC 1.17.7.4). Catalysed by 4-hydroxy-3-methylbut-2-en-1-yl diphosphate reductase: RHPLAN_18290.
- Phenazine-1-carboxylate <=> 1-Hydroxyphenazine. Phenazine-1-carboxylate + NADH + Oxygen + H+ <=> 1-Hydroxyphenazine + NAD+ + CO2 + H2O (R11578, EC 1.14.13.218). Catalysed by 5-methylphenazine-1-carboxylate 1-monooxygenase: RHPLAN_29510, RHPLAN_38520, RHPLAN_41260, RHPLAN_49870.
- 2-Oxoglutarate <=> Succinyl-CoA. 2 Reduced ferredoxin + Succinyl-CoA + CO2 + 2 H+ <=> 2 Oxidized ferredoxin + 2-Oxoglutarate + CoA (R01197, EC 1.2.7.11, 1.2.7.3). Catalysed by 2-oxoglutarate/2-oxoacid ferredoxin oxidoreductase subunit alpha: RHPLAN_41340; 2-oxoglutarate/2-oxoacid ferredoxin oxidoreductase subunit beta: RHPLAN_41350.
- 2-Oxoglutarate <=> Succinyl-CoA. 2-Oxoglutarate + CoA + NAD+ <=> Succinyl-CoA + CO2 + NADH + H+ (R08549, EC 1.2.1.105). Catalysed by 2-oxoglutarate dehydrogenase E1 component: RHPLAN_05020; dihydrolipoyl dehydrogenase: RHPLAN_05040, RHPLAN_39550; 2-oxoglutarate dehydrogenase E2 component (dihydrolipoamide succinyltransferase): RHPLAN_05030.
- L-Glutamate <=> 2-Oxoglutarate. 2 L-Glutamate + NADP+ <=> L-Glutamine + 2-Oxoglutarate + NADPH + H+ (R00114, EC 1.4.1.13). Catalysed by glutamate synthase (NADPH) large chain: RHPLAN_17130; glutamate synthase (NADPH) small chain: RHPLAN_17120.
- L-Glutamate <=> L-Glutamyl 5-phosphate. ATP + L-Glutamate <=> ADP + L-Glutamyl 5-phosphate (R00239, EC 2.7.2.11). Catalysed by glutamate 5-kinase: RHPLAN_05550.
- L-Glutamate <=> N-Acetyl-L-glutamate. Acetyl-CoA + L-Glutamate <=> CoA + N-Acetyl-L-glutamate (R00259, EC 2.3.1.1). Catalysed by glutamate N-acetyltransferase / amino-acid N-acetyltransferase: RHPLAN_07360.
- N-Acetyl-L-glutamate <=> N-Acetyl-L-glutamate 5-phosphate. ATP + N-Acetyl-L-glutamate <=> ADP + N-Acetyl-L-glutamate 5-phosphate (R02649, EC 2.7.2.8). Catalysed by acetylglutamate kinase: RHPLAN_66510.
- Uroporphyrinogen I <=> Coproporphyrinogen I. Uroporphyrinogen I <=> Coproporphyrinogen I + 4 CO2 (R04972, EC 4.1.1.37). Catalysed by uroporphyrinogen decarboxylase: RHPLAN_02450.
- 13(1)-Oxo-magnesium-protoporphyrin IX 13-monomethyl ester <=> Divinylprotochlorophyllide. 13(1)-Oxo-magnesium-protoporphyrin IX 13-monomethyl ester + S-Adenosyl-L-methionine <=> Divinylprotochlorophyllide + 5'-Deoxyadenosine + L-Methionine (R06270, EC 1.21.98.3). Catalysed by anaerobic magnesium-protoporphyrin IX monomethyl ester cyclase: RHPLAN_04470.
- 13(1)-Hydroxy-magnesium-protoporphyrin IX 13-monomethyl ester <=> 13(1)-Oxo-magnesium-protoporphyrin IX 13-monomethyl ester. 13(1)-Hydroxy-magnesium-protoporphyrin IX 13-monomethyl ester + S-Adenosyl-L-methionine <=> 13(1)-Oxo-magnesium-protoporphyrin IX 13-monomethyl ester + 5'-Deoxyadenosine + L-Methionine (R06269, EC 1.21.98.3). Catalysed by anaerobic magnesium-protoporphyrin IX monomethyl ester cyclase: RHPLAN_04470.
- Magnesium protoporphyrin monomethyl ester <=> 13(1)-Hydroxy-magnesium-protoporphyrin IX 13-monomethyl ester. Magnesium protoporphyrin monomethyl ester + S-Adenosyl-L-methionine + H2O <=> 13(1)-Hydroxy-magnesium-protoporphyrin IX 13-monomethyl ester + 5'-Deoxyadenosine + L-Methionine (R06268, EC 1.21.98.3). Catalysed by anaerobic magnesium-protoporphyrin IX monomethyl ester cyclase: RHPLAN_04470.
- Heme <=> Heme O. Heme + H2O + trans,trans-Farnesyl diphosphate <=> Heme O + Diphosphate (R07411, EC 2.5.1.141). Catalysed by heme o synthase: RHPLAN_63970.
- Heme O <=> Heme A. Heme O + H2O + 2 Acceptor <=> Heme A + 2 Reduced acceptor (R07412, EC 1.17.99.9). Catalysed by heme a synthase: RHPLAN_38270.
- Heme <=> Biliverdin-IX-delta. Heme + 3 Reduced acceptor + 3 Oxygen <=> Biliverdin-IX-delta + CO + Fe2+ + 3 Acceptor + 3 H2O (R11816, EC 1.14.99.58). Catalysed by heme oxygenase (biliverdin-IX-beta and delta-forming): RHPLAN_67580.
- 3-Phospho-D-glycerate <=> 3-Phospho-D-glyceroyl phosphate. ATP + 3-Phospho-D-glycerate <=> ADP + 3-Phospho-D-glyceroyl phosphate (R01512, EC 2.7.2.3). Catalysed by phosphoglycerate kinase: RHPLAN_18410.
- 3-Phospho-D-glycerate <=> 3-Phosphonooxypyruvate. 3-Phospho-D-glycerate + NAD+ <=> 3-Phosphonooxypyruvate + NADH + H+ (R01513, EC 1.1.1.95). Catalysed by D-3-phosphoglycerate dehydrogenase / 2-oxoglutarate reductase: RHPLAN_08300, RHPLAN_19540, RHPLAN_27190, RHPLAN_33130, RHPLAN_59940, RHPLAN_60170.
- L-Serine <=> Pyruvate. L-Serine <=> Pyruvate + Ammonia (R00220, EC 4.3.1.19). Catalysed by threonine dehydratase: RHPLAN_37060, RHPLAN_49550.
- L-Serine <=> O-Phospho-L-serine. O-Phospho-L-serine + H2O <=> L-Serine + Orthophosphate (R00582, EC 3.1.3.3). Catalysed by phosphoserine phosphatase: RHPLAN_57450.
- O-Phospho-L-serine <=> 3-Phosphonooxypyruvate. O-Phospho-L-serine + 2-Oxoglutarate <=> 3-Phosphonooxypyruvate + L-Glutamate (R04173, EC 2.6.1.52). Catalysed by phosphoserine aminotransferase: RHPLAN_59960.
- L-Cystathionine <=> L-Homocysteine. L-Cystathionine + H2O <=> L-Homocysteine + Ammonia + Pyruvate (R01286, EC 4.4.1.13). Catalysed by cysteine-S-conjugate beta-lyase: RHPLAN_33550; cysteine-S-conjugate beta-lyase: RHPLAN_59810.
- L-Homocysteine <=> L-Methionine. 5-Methyltetrahydrofolate + L-Homocysteine <=> Tetrahydrofolate + L-Methionine (R00946, EC 2.1.1.13). Catalysed by 5-methyltetrahydrofolate--homocysteine methyltransferase: RHPLAN_24140.
- 2-(2'-Methylthio)ethylmalic acid <=> 3-(2'-Methylthio)ethylmalic acid (R08620, EC 4.2.1.170). Catalysed by 3-isopropylmalate/(R)-2-methylmalate dehydratase large subunit: RHPLAN_04630, RHPLAN_16620, RHPLAN_68920.
- 2-Oxo-5-methylthiopentanoic acid <=> Homomethionine. 2-Oxo-5-methylthiopentanoic acid + L-Amino acid <=> Homomethionine + 2-Oxo acid (R08622, EC 2.6.1.-). Catalysed by branched-chain amino acid aminotransferase: RHPLAN_14710, RHPLAN_20710, RHPLAN_29060.
- L-Homocysteine <=> L-Methionine. 5-Methyltetrahydropteroyltri-L-glutamate + L-Homocysteine <=> Tetrahydropteroyltri-L-glutamate + L-Methionine (R04405, EC 2.1.1.14). Catalysed by 5-methyltetrahydropteroyltriglutamate--homocysteine methyltransferase: RHPLAN_00940, RHPLAN_08950, RHPLAN_11430, RHPLAN_11480, RHPLAN_14430, RHPLAN_17560, RHPLAN_21910, RHPLAN_24230, RHPLAN_29820, RHPLAN_36410, RHPLAN_36430, RHPLAN_36460, RHPLAN_41840, RHPLAN_43150, RHPLAN_48780, RHPLAN_49890, RHPLAN_60730, RHPLAN_60920, RHPLAN_67130, RHPLAN_68180.
- D-Glycerate <=> 2-Phospho-D-glycerate. D-Glycerate + ATP <=> 2-Phospho-D-glycerate + ADP (R08572, EC 2.7.1.165). Catalysed by glycerate 2-kinase: RHPLAN_17610.
- 2-Phospho-D-glycerate <=> Phosphoenolpyruvate. 2-Phospho-D-glycerate <=> Phosphoenolpyruvate + H2O (R00658, EC 4.2.1.11). Catalysed by enolase 1/2/3: RHPLAN_39480.
- 2-Phospho-D-glycerate <=> 3-Phospho-D-glycerate (R01518, EC 5.4.2.12). Catalysed by 2,3-bisphosphoglycerate-independent phosphoglycerate mutase: RHPLAN_03030.
- Ammonia <=> L-Glutamine. L-Glutamine + H2O <=> L-Glutamate + Ammonia (R00256, EC 3.5.1.2, 6.3.5.5). Catalysed by glutaminase: RHPLAN_15990; carbamoyl-phosphate synthase large subunit: RHPLAN_19120; carbamoyl-phosphate synthase small subunit: RHPLAN_19230; phosphoribosylformylglycinamidine synthase subunit PurQ / glutaminase: RHPLAN_47930.
- L-Proline <=> (S)-1-Pyrroline-5-carboxylate. L-Proline + NAD+ <=> (S)-1-Pyrroline-5-carboxylate + NADH + H+ (R01248, EC 1.5.1.2). Catalysed by pyrroline-5-carboxylate reductase: RHPLAN_14820.
- L-Proline <=> (S)-1-Pyrroline-5-carboxylate. L-Proline + NADP+ <=> (S)-1-Pyrroline-5-carboxylate + NADPH + H+ (R01251, EC 1.5.1.2). Catalysed by pyrroline-5-carboxylate reductase: RHPLAN_14820.
- L-Proline <=> (S)-1-Pyrroline-5-carboxylate. L-Proline + Quinone <=> (S)-1-Pyrroline-5-carboxylate + Hydroquinone (R01253, EC 1.5.5.2). Catalysed by RHH-type transcriptional regulator, proline utilization regulon repressor / proline dehydrogenase / delta 1-pyrroline-5-carboxylate dehydrogenase: RHPLAN_61070.
- ATP + Glycerol <=> ADP + sn-Glycerol 3-phosphate (R00847, EC 2.7.1.30). Catalysed by glycerol kinase: RHPLAN_61600.
- Links D-Glyceraldehyde and D-Glycerate. D-Glyceraldehyde + NAD+ + H2O <=> D-Glycerate + NADH + H+ (R01752, EC 1.2.1.3). Catalysed by aldehyde dehydrogenase (NAD+): RHPLAN_33890.
- CDP-diacylglycerol <=> Phosphatidylserine. CDP-diacylglycerol + L-Serine <=> CMP + Phosphatidylserine (R01800, EC 2.7.8.8). Catalysed by CDP-diacylglycerol---serine O-phosphatidyltransferase: RHPLAN_31950.
- Phosphatidylserine <=> Phosphatidylethanolamine. Phosphatidylserine <=> Phosphatidylethanolamine + CO2 (R02055, EC 4.1.1.65). Catalysed by phosphatidylserine decarboxylase: RHPLAN_13010, RHPLAN_31940.
- Phosphatidate <=> CDP-diacylglycerol. CTP + Phosphatidate <=> Diphosphate + CDP-diacylglycerol (R01799, EC 2.7.7.41). Catalysed by phosphatidate cytidylyltransferase: RHPLAN_39100.
- CDP-diacylglycerol <=> Phosphatidylcholine. CDP-diacylglycerol + Choline <=> CMP + Phosphatidylcholine (R05794, EC 2.7.8.24). Catalysed by phosphatidylcholine synthase: RHPLAN_35870.
- Phosphatidate <=> 1-Acyl-sn-glycerol 3-phosphate. Phosphatidate + CoA <=> 1-Acyl-sn-glycerol 3-phosphate + Acyl-CoA (R02241, EC 2.3.1.51). Catalysed by 1-acyl-sn-glycerol-3-phosphate acyltransferase: RHPLAN_12080.
- Phosphatidylcholine <=> 1,2-Diacyl-sn-glycerol. Phosphatidylcholine + H2O <=> 1,2-Diacyl-sn-glycerol + Choline phosphate (R01312, EC 3.1.4.3). Catalysed by phospholipase C: RHPLAN_65790.
- 1,2-Diacyl-sn-glycerol <=> Phosphatidate. ATP + 1,2-Diacyl-sn-glycerol <=> ADP + Phosphatidate (R02240, EC 2.7.1.107). Catalysed by diacylglycerol kinase (ATP): RHPLAN_31700.
